Thiamine Pyrophosphate Biosynthesis (SMP0470586)

Organism: Bacteroides sp. 2_1_22
Category: Metabolite Pathway / Metabolic
Propagated by homology from SMP0002042

Description:
The biosynthesis of thiamin begins with a PRPP being degraded by reacting with a water molecule and an L-glutamine through a amidophosphoribosyl transferase resulting in the release of an L-glutamate, a diphosphate and a 5-phospho-beta-d-ribosylamine(PRA). The latter compound, PRA, is further degrade through a phosphoribosylamine glycine ligase by reacting with a glycine and an ATP. This reaction results in the release of a hydrogen ion, an ADP, a phosphate and a N1-(5-phospho-beta-d-ribosyl)glycinamide(GAR). GAR can be metabolized by two different phosphoribosylglycinamide formyltransferase. GAR reacts with a N10-formyl tetrahydrofolate, in this case 10-formyl-tetrahydrofolate mono-L-glutamate, through a phosphoribosylglycinamide formyltransferase 1 resulting in the release of a hydroge ion, a tetrahydrofolate and a N2-formyl-N1-(5-phospho-Beta-D-ribosyl)glycinamide(FGAR). On the other hand, GAR can react with a formate and an ATP molecule through a phosphoribosylglycinamide formyltransferase 2 resulting in a release of a ADP, a phosphate, a hydrogen ion and a FGAR. The FGAR compound gets degraded by interacting with a water molecule, an L-glutamine and an ATP molecule thorugh a phosphoribosylformylglycinamide synthase resulting in the release of a L-glutamate, a phosphate, an ADP molecule, a hydrogen ion and a 2-(formamido)-N1-(5-phopho-Beta-D-ribosyl)acetamidine (FGAM). This compound is further degraded by reacting with an ATP molecule through a phosphoribosylformylglycinamide cyclo-ligase resulting in the release of a phosphate, an ADP, a hydrogen ion and a 5-amino-1-(5-phospho-beta-d-ribosyl)imidazole (AIR). The AIR molecule is degraded by reacting with a S-adenosyl-L-methionine through a HMP-P synthase resulting in the release of 3 hydrogen ions, a carbon monoxide, a formate molecule, L-methionine, 5'-deoxyadenosine and 4- amino-2-methyl-5-phophomethylpyrimidine (HMP-P). This resulting compound is phosphorylated thorugh a ATP driven phosphohydroxymethylpyrimidine kinase resulting in the release of an ADP and 4-amino-2-methyl-5-diphosphomethylpyrimidine (HMP-PP). The resulting compound interacts with a thiazole tautomer and 2 hydrogen ion through a Thiamine phosphate synthase resulting in the release of a pyrophosphate, a carbon dioxide molecule and Thiamin phosphate. This compound is phosphorylated through an ATP driven thiamin monophosphate kinase resulting in a release of an ADP and a thiamin diphosphate.